A KEGG organism pathway
Organism: Zymomonas mobilis subsp. mobilis ATCC 29191 (Prokaryotes > Bacteria > Alphaproteobacteria > Zymomonas)
Genes are placed on KEGG's reference pathway by orthology. The organism may not use every step.

[Reactions]
  Succinate semialdehyde => Succinate. Succinate semialdehyde + NAD+ + H2O <=> Succinate + NADH + H+ (R00713, EC 1.2.1.16). Catalysed by succinate-semialdehyde dehydrogenase / glutarate-semialdehyde dehydrogenase: ZZ6_1369.
  Succinate semialdehyde => Succinate. Succinate semialdehyde + NADP+ + H2O <=> Succinate + NADPH + H+ (R00714, EC 1.2.1.16, 1.2.1.79). Catalysed by succinate-semialdehyde dehydrogenase / glutarate-semialdehyde dehydrogenase: ZZ6_1369.
  Pyruvate => Acetyl-CoA. Acetyl-CoA + Formate <=> CoA + Pyruvate (R00212, EC 2.3.1.54). Catalysed by formate C-acetyltransferase: ZZ6_1533.
  Pyruvate => (S)-2-Acetolactate. (S)-2-Acetolactate + CO2 <=> 2 Pyruvate (R00226, EC 2.2.1.6). Catalysed by acetolactate synthase I/II/III large subunit: ZZ6_0189, ZZ6_0593; acetolactate synthase I/III small subunit: ZZ6_0188.
  Diacetyl => (S)-Acetoin. Diacetyl + NADH + H+ <=> (S)-Acetoin + NAD+ (R09078, EC 1.1.1.304). Catalysed by meso-butanediol dehydrogenase / (S,S)-butanediol dehydrogenase / diacetyl reductase: ZZ6_0921.
  (S)-Acetoin <=> (S,S)-Butane-2,3-diol. (S,S)-Butane-2,3-diol + NAD+ <=> (S)-Acetoin + NADH + H+ (R03707, EC 1.1.1.76). Catalysed by meso-butanediol dehydrogenase / (S,S)-butanediol dehydrogenase / diacetyl reductase: ZZ6_0921.
  meso-2,3-Butanediol <=> (R)-Acetoin. meso-2,3-Butanediol + NAD+ <=> (R)-Acetoin + NADH + H+ (R10505, EC 1.1.1.-). Catalysed by meso-butanediol dehydrogenase / (S,S)-butanediol dehydrogenase / diacetyl reductase: ZZ6_0921.

This pathway is Butanoate metabolism - Zymomonas mobilis subsp. mobilis ATCC 29191.
KEGG pathway zmb00650
Class: Metabolism > Carbohydrate metabolism
